# Nucleotide metabolism - Baekduia sp. Peel2402
KEGG pathway baek01232
Organism: Baekduia sp. Peel2402
Derived from the reference map by orthology, which does not show that the pathway is active here.
Only part of this genome's gene assignments is listed here.
Class: Pathway map

Reactions
  Xanthosine 5'-phosphate => GMP. ATP + Xanthosine 5'-phosphate + Ammonia <=> AMP + Diphosphate + GMP (R01230, EC 6.3.5.2). Catalysed by GMP synthase (glutamine-hydrolysing): guaA (ACT01A_22725).
  Xanthosine 5'-phosphate => GMP. ATP + Xanthosine 5'-phosphate + L-Glutamine + H2O <=> AMP + Diphosphate + GMP + L-Glutamate (R01231, EC 6.3.5.2). Catalysed by GMP synthase (glutamine-hydrolysing): guaA.
  Hypoxanthine => IMP. IMP + Diphosphate <=> Hypoxanthine + 5-Phospho-alpha-D-ribose 1-diphosphate (R01132, EC 2.4.2.8). Catalysed by hypoxanthine phosphoribosyltransferase: hpt (ACT01A_21505).
  Guanine => GMP. GMP + Diphosphate <=> Guanine + 5-Phospho-alpha-D-ribose 1-diphosphate (R01229, EC 2.4.2.8). Catalysed by hypoxanthine phosphoribosyltransferase: hpt.
  Xanthine => Xanthosine 5'-phosphate. Xanthosine 5'-phosphate + Diphosphate <=> Xanthine + 5-Phospho-alpha-D-ribose 1-diphosphate (R02142, EC 2.4.2.8). Catalysed by hypoxanthine phosphoribosyltransferase: hpt.
